Pathway: One carbon pool by folate - Aliivibrio fischeri ES114
KEGG pathway vfi00670
Organism: Aliivibrio fischeri ES114 (Prokaryotes > Bacteria > other Gammaproteobacteria > Aliivibrio)
Genes are placed on KEGG's reference pathway by orthology. The organism may not use every step.
Class: Metabolism > Metabolism of cofactors and vitamins

## C1-unit interconversion, prokaryotes (module M00140, complete in this genome)
1. Tetrahydrofolate <=> 5,10-Methylenetetrahydrofolate. 5,10-Methylenetetrahydrofolate + Glycine + H2O <=> Tetrahydrofolate + L-Serine (R00945, EC 2.1.2.1). Catalysed by glycine hydroxymethyltransferase: glyA (VF_0695).
2. 5,10-Methylenetetrahydrofolate <=> 5,10-Methenyltetrahydrofolate. 5,10-Methylenetetrahydrofolate + NADP+ <=> 5,10-Methenyltetrahydrofolate + NADPH (R01220, EC 1.5.1.5). Catalysed by methylenetetrahydrofolate dehydrogenase (NADP+) / methenyltetrahydrofolate cyclohydrolase: folD (VF_1770).
3. 5,10-Methenyltetrahydrofolate <=> 10-Formyltetrahydrofolate. 5,10-Methenyltetrahydrofolate + H2O <=> 10-Formyltetrahydrofolate + H+ (R01655, EC 3.5.4.9). Catalysed by methylenetetrahydrofolate dehydrogenase (NADP+) / methenyltetrahydrofolate cyclohydrolase: folD.
4. 10-Formyltetrahydrofolate <=> Tetrahydrofolate. Tetrahydrofolate + Formate + ATP <=> ADP + Orthophosphate + 10-Formyltetrahydrofolate (R00943, EC 6.3.4.3). Catalysed by formate--tetrahydrofolate ligase: fhs (VF_1793).

## Further reactions
* L-Methionine => S-Adenosyl-L-methionine. Orthophosphate + Diphosphate + S-Adenosyl-L-methionine <=> ATP + L-Methionine + H2O (R00177, EC 2.5.1.6). Catalysed by S-adenosylmethionine synthetase: metK (VF_0439).
* 5-Methyltetrahydrofolate <=> Tetrahydrofolate. 5-Methyltetrahydrofolate + L-Homocysteine <=> Tetrahydrofolate + L-Methionine (R00946, EC 2.1.1.13). Catalysed by 5-methyltetrahydrofolate--homocysteine methyltransferase: metH (VF_0337).
* Tetrahydrofolate <=> 5,10-Methylenetetrahydrofolate. [Protein]-S8-aminomethyldihydrolipoyllysine + Tetrahydrofolate <=> Dihydrolipoylprotein + 5,10-Methylenetetrahydrofolate + Ammonia (R04125, EC 2.1.2.10). Catalysed by glycine cleavage system T protein (aminomethyltransferase): gcvT (VF_A0700).
* 5,10-Methylenetetrahydrofolate <=> Dihydrofolate. dUMP + 5,10-Methylenetetrahydrofolate <=> Dihydrofolate + dTMP (R02101, EC 2.1.1.45). Catalysed by thymidylate synthase: thyA (VF_0460).
* Dihydrofolate <=> Tetrahydrofolate. Tetrahydrofolate + NAD+ <=> Dihydrofolate + NADH + H+ (R00936, EC 1.5.1.3). Catalysed by dihydrofolate reductase: folA (VF_0284).
* Dihydrofolate <=> Tetrahydrofolate. Tetrahydrofolate + NADP+ <=> Dihydrofolate + NADPH + H+ (R00939, EC 1.5.1.3). Catalysed by dihydrofolate reductase: folA.
* 5,10-Methylenetetrahydrofolate => 5-Methyltetrahydrofolate. 5-Methyltetrahydrofolate + NAD+ <=> 5,10-Methylenetetrahydrofolate + NADH + H+ (R07168, EC 1.5.1.54). Catalysed by methylenetetrahydrofolate reductase (NADH): metF (VF_2309).
* 5,10-Methenyltetrahydrofolate => Folinic acid. Folinic acid <=> 5,10-Methenyltetrahydrofolate + H2O (R02300, EC 2.1.2.10). Catalysed by glycine cleavage system T protein (aminomethyltransferase): gcvT.
* Folinic acid => 5,10-Methenyltetrahydrofolate. ATP + Folinic acid + H+ <=> ADP + Orthophosphate + 5,10-Methenyltetrahydrofolate (R02301, EC 6.3.3.2). Catalysed by 5-formyltetrahydrofolate cyclo-ligase: ygfA (VF_2104).
* 5,10-Methenyltetrahydrofolate => Tetrahydrofolate. 5'-Phosphoribosylglycinamide + 5,10-Methenyltetrahydrofolate + H2O <=> 5'-Phosphoribosyl-N-formylglycinamide + Tetrahydrofolate (R04326, EC 2.1.2.2). Catalysed by phosphoribosylglycinamide formyltransferase 1: purN (VF_1929).
* 10-Formyltetrahydrofolate => Tetrahydrofolate. 10-Formyltetrahydrofolate + H2O <=> Formate + Tetrahydrofolate (R00944, EC 3.5.1.10). Catalysed by formyltetrahydrofolate deformylase: purU (VF_1714).
* 10-Formyltetrahydrofolate <=> Tetrahydrofolate. 10-Formyltetrahydrofolate + 5'-Phosphoribosylglycinamide <=> Tetrahydrofolate + 5'-Phosphoribosyl-N-formylglycinamide (R04325, EC 2.1.2.2). Catalysed by phosphoribosylglycinamide formyltransferase 1: purN.
* 10-Formyltetrahydrofolate <=> Tetrahydrofolate. 10-Formyltetrahydrofolate + 1-(5'-Phosphoribosyl)-5-amino-4-imidazolecarboxamide <=> Tetrahydrofolate + 1-(5'-Phosphoribosyl)-5-formamido-4-imidazolecarboxamide (R04560, EC 2.1.2.3). Catalysed by phosphoribosylaminoimidazolecarboxamide formyltransferase / IMP cyclohydrolase: purH (VF_2394).
* Folate => Tetrahydrofolate. Tetrahydrofolate + 2 NAD+ <=> Folate + 2 NADH + 2 H+ (R00937, EC 1.5.1.3). Catalysed by dihydrofolate reductase: folA.
* Folate => Tetrahydrofolate. Tetrahydrofolate + 2 NADP+ <=> Folate + 2 NADPH + 2 H+ (R00940, EC 1.5.1.3). Catalysed by dihydrofolate reductase: folA.
* Folate <=> Dihydrofolate. Dihydrofolate + NAD+ <=> Folate + NADH + H+ (R02235, EC 1.5.1.3). Catalysed by dihydrofolate reductase: folA.
* Folate <=> Dihydrofolate. Dihydrofolate + NADP+ <=> Folate + NADPH + H+ (R02236, EC 1.5.1.3). Catalysed by dihydrofolate reductase: folA.

## Other genes on the map
* gcvP (VF_A0703): glycine decarboxylase, PLP-dependent, subunit (protein P) of glycine cleavage complex [K00281; EC 1.4.4.2]
* lpd (VF_2178): lipoamide dehydrogenase, E3 component is part of three enzyme complexes [K00382; EC 1.8.1.4]
* VF_2301: dihydrolipoamide dehydrogenase [K00382; EC 1.8.1.4]
* gcvH (VF_A0702): glycine cleavage complex lipoylprotein [K02437]

## Modules complete in this genome
* Tetrahydrofolate biosynthesis, GTP => THF (M00126)
* C1-unit interconversion, prokaryotes (M00140)
* Glycine cleavage system (M00621)
